Ubiquinone Biosynthesis in Komagataella phaffii GS115
Subsystem of modelPP_Insulin (edkerk/pcSecYeastSpecies), a genome-scale metabolic model of Komagataella phaffii GS115. It holds 5 reactions.
The model file names no subsystems; reactions are grouped by the subsystem or pathway that their identifiers have in BiGG, VMH, KEGG or MetaCyc, so a group may be only a fragment of its pathway.

reaction | equation | compartment | EC | gene rule | PMID
3-(4-hydroxyphenyl-)lactate formation | H+ + NADH + 3-(4-Hydroxyphenyl)pyruvate -> NAD+ + 3-(4-Hydroxyphenyl)lactate | mitochondrion | 1.1.1.222, 1.1.1.237 | - | -
4-hydroxycinnamate formation | 3-(4-Hydroxyphenyl)lactate -> H2O + trans-4-Hydroxycinnamate | mitochondrion | 4.2.1.- | - | -
p-coumaroyl-CoA formation | ATP + CoA + trans-4-Hydroxycinnamate -> Diphosphate + AMP + p-coumaroyl-CoA | mitochondrion | 6.2.1.12 | - | -
4-hydroxybenzoyl-CoA formation | H2O + NAD+ + CoA + p-coumaroyl-CoA -> H+ + NADH + Acetyl-CoA + 4-hydroxybenzoyl-CoA | mitochondrion | - | - | -
4-hydroxybenzoate formation | H2O + 4-hydroxybenzoyl-CoA -> H+ + CoA + 4-Hydroxybenzoate | mitochondrion | 3.1.2.23 | - | -